# Thiamine metabolism - Saccharolobus islandicus Y.G.57.14
KEGG pathway siy00730
Organism: Saccharolobus islandicus Y.G.57.14 (Prokaryotes > Archaea > Thermoproteota > Saccharolobus)
Projected from a reference pathway through KEGG orthologs, so not all of it need apply to this organism.
Class: Metabolism > Metabolism of cofactors and vitamins

Thiamine biosynthesis, archaea, AIR (+ NAD+) => TMP/TPP (module M00896, partly present)
Step 1: Glycine + NAD+ => ADP-5-ethyl-4-methylthiazole-2-carboxylate. NAD+ + Glycine + Hydrogen sulfide <=> Nicotinamide + ADP-5-ethyl-4-methylthiazole-2-carboxylate + 3 H2O (R12026, EC 2.4.2.59). Catalysed by sulfide-dependent adenosine diphosphate thiazole synthase: YG5714_1786.
Step 2: ADP-5-ethyl-4-methylthiazole-2-carboxylate => 2-(2-Carboxy-4-methylthiazol-5-yl)ethyl phosphate. Reaction R10711. No gene is listed for this step.
Step 3: New starting compound: Aminoimidazole ribotide => 4-Amino-2-methyl-5-(phosphooxymethyl)pyrimidine. Reaction R03472. No gene is listed for this step.
Step 4: 4-Amino-2-methyl-5-(phosphooxymethyl)pyrimidine => 4-Amino-5-hydroxymethyl-2-methylpyrimidine diphosphate. ATP + 4-Amino-2-methyl-5-(phosphooxymethyl)pyrimidine <=> ADP + 4-Amino-5-hydroxymethyl-2-methylpyrimidine diphosphate (R04509, EC 2.7.4.7). Catalysed by hydroxymethylpyrimidine kinase / phosphomethylpyrimidine kinase / thiamine-phosphate diphosphorylase: YG5714_0189.
Step 5: 4-Amino-5-hydroxymethyl-2-methylpyrimidine diphosphate + 2-(2-Carboxy-4-methylthiazol-5-yl)ethyl phosphate => Thiamin monophosphate. 4-Amino-5-hydroxymethyl-2-methylpyrimidine diphosphate + 2-(2-Carboxy-4-methylthiazol-5-yl)ethyl phosphate <=> Thiamin monophosphate + Diphosphate + CO2 (R10712, EC 2.5.1.3). Catalysed by hydroxymethylpyrimidine kinase / phosphomethylpyrimidine kinase / thiamine-phosphate diphosphorylase: YG5714_0189; thiamine-phosphate diphosphorylase: YG5714_2202.
Step 6: Thiamin monophosphate => Thiamin diphosphate. ATP + Thiamin monophosphate <=> ADP + Thiamin diphosphate (R00617, EC 2.7.4.16). Catalysed by thiamine-monophosphate kinase: YG5714_1976.

Thiamine salvage pathway, HMP/HET => TMP (module M00899, partly present)
Step 1: 5-(2-Hydroxyethyl)-4-methylthiazole => 4-Methyl-5-(2-phosphooxyethyl)thiazole. Reaction R04448. No gene is listed for this step.
Step 2: New starting compound: 4-Amino-5-hydroxymethyl-2-methylpyrimidine => 4-Amino-2-methyl-5-(phosphooxymethyl)pyrimidine. ATP + 4-Amino-5-hydroxymethyl-2-methylpyrimidine <=> ADP + 4-Amino-2-methyl-5-(phosphooxymethyl)pyrimidine (R03471, EC 2.7.1.49). Catalysed by hydroxymethylpyrimidine kinase / phosphomethylpyrimidine kinase / thiamine-phosphate diphosphorylase: YG5714_0189.
Step 3: 4-Amino-2-methyl-5-(phosphooxymethyl)pyrimidine => 4-Amino-5-hydroxymethyl-2-methylpyrimidine diphosphate. Reaction R04509 (YG5714_0189), as in step 4 of module M00896.
Step 4: 4-Amino-5-hydroxymethyl-2-methylpyrimidine diphosphate + 4-Methyl-5-(2-phosphooxyethyl)thiazole => Thiamin monophosphate. 4-Amino-5-hydroxymethyl-2-methylpyrimidine diphosphate + 4-Methyl-5-(2-phosphooxyethyl)thiazole <=> Diphosphate + Thiamin monophosphate (R03223, EC 2.5.1.3). Catalysed by hydroxymethylpyrimidine kinase / phosphomethylpyrimidine kinase / thiamine-phosphate diphosphorylase: YG5714_0189; thiamine-phosphate diphosphorylase: YG5714_2202.

Further reactions
* Adenylyl-[sulfur-carrier protein] => Thiocarboxy-[sulfur-carrier protein]. [Enzyme]-S-sulfanylcysteine + Adenylyl-[sulfur-carrier protein] + Reduced acceptor <=> AMP + Thiocarboxy-[sulfur-carrier protein] + [Enzyme]-cysteine + Acceptor (R07461, EC 2.8.1.4). Catalysed by tRNA uracil 4-sulfurtransferase: YG5714_1886.
* Thiamin diphosphate => Thiamin monophosphate. Thiamin diphosphate + H2O <=> Thiamin monophosphate + Orthophosphate (R00615, EC 3.6.1.15). Catalysed by nucleoside-triphosphatase: YG5714_2968.
* Thiamin diphosphate => Thiamin triphosphate. Thiamin diphosphate + ADP <=> Thiamin triphosphate + AMP (R11319, EC 2.7.4.3). Catalysed by adenylate kinase: YG5714_1439.
* Thiamine => 4-Amino-5-hydroxymethyl-2-methylpyrimidine + 5-(2-Hydroxyethyl)-4-methylthiazole. Thiamine + H2O <=> 4-Amino-5-hydroxymethyl-2-methylpyrimidine + 5-(2-Hydroxyethyl)-4-methylthiazole + H+ (R02133, EC 3.5.99.2). Catalysed by thiaminase (transcriptional activator TenA): YG5714_2893, YG5714_0023.
* 4-Amino-5-aminomethyl-2-methylpyrimidine => 4-Amino-5-hydroxymethyl-2-methylpyrimidine. 4-Amino-5-aminomethyl-2-methylpyrimidine + H2O <=> 4-Amino-5-hydroxymethyl-2-methylpyrimidine + Ammonia (R09993, EC 3.5.99.2). Catalysed by thiaminase (transcriptional activator TenA): YG5714_2893, YG5714_0023.
